Nicotinate and nicotinamide metabolism in an organism or community that the file does not name
Subsystem of modelseedpy_model (C-CoMP-STC/GEM-mit1002), a genome-scale metabolic model of an organism or community that the file does not name. It holds 12 reactions and 17 genes.
The model file names no subsystems; reactions are grouped by the subsystem or pathway that their identifiers have in BiGG, VMH, KEGG or MetaCyc, so a group may be only a fragment of its pathway.

1. NAD+ phosphohydrolase, EC 3.6.1.22, 3.6.1.9
   H2O + NAD -> AMP + 2 H+ + Nicotinamide ribonucleotide  (cytosol)
   Genes: 3676

2. Nicotinamide ribonucleotide phosphohydrolase, EC 3.1.3.5
   Nicotinamide ribonucleotide + H2O -> N-Ribosylnicotinamide + Phosphate  (cytosol)
   Genes: 686 or 684 or 685

3. Nicotinamide-D-ribonucleotide amidohydrolase, EC 3.5.1.42
   H2O + Nicotinamide ribonucleotide <-> NH3 + Nicotinate ribonucleotide  (cytosol)
   Genes: 930

4. Nicotinate D-ribonucleotide phosphohydrolase, EC 3.1.3.5
   Nicotinate ribonucleotide + H2O -> Nicotinate D-ribonucleoside + Phosphate  (cytosol)
   Genes: 686 or 684 or 685 or 849 or 498

5. ATP:nicotinamide-nucleotide adenylyltransferase, EC 2.7.7.1, 2.7.7.18
   ATP + Nicotinate ribonucleotide <-> Deamido-NAD + PPi  (cytosol)
   Genes: 1777

6. deamido-NAD+:ammonia ligase (AMP-forming), EC 6.3.1.5, 6.3.5.1
   ATP + NH3 + Deamido-NAD -> NAD + PPi + AMP + 2 H+  (cytosol)
   Genes: 2637

7. ATP:nicotinamide-nucleotide adenylyltransferase, EC 2.7.7.1, 2.7.7.18
   ATP + Nicotinamide ribonucleotide -> NAD + PPi  (cytosol)
   Genes: 1777

8. NADPH:NAD+ oxidoreductase (B-specific), EC 1.6.1.1, 1.6.1.2, 1.6.1.3
   NAD + NADPH <-> NADH + NADP  (cytosol)
   Genes: 3786 or 3260 or 3788 or 3787

9. ATP:NAD+ 2'-phosphotransferase, EC 2.7.1.23
   ATP + NAD -> NADP + ADP + H+  (cytosol)
   Genes: 1392

10. L-aspartate:oxygen oxidoreductase, EC 1.4.3.16
   O2 + L-Aspartate -> H2O2 + H+ + Iminoaspartate  (cytosol)
   Genes: 2630

11. glycerone phosphate:iminosuccinate alkyltransferase (cyclizing), EC 2.5.1.72
   Iminoaspartate + Glycerone-phosphate -> Quinolinate + 2 H2O + Phosphate  (cytosol)
   Genes: 1301

12. Nicotinate-nucleotide:pyrophosphate phosphoribosyltransferase (carboxylating), EC 2.4.2.19
   H+ + PRPP + Quinolinate -> CO2 + PPi + Nicotinate ribonucleotide  (cytosol)
   Genes: 2905